Fatty acid biosynthesis - Bacillus thuringiensis YBT-1518
KEGG pathway bthu00061
Organism: Bacillus thuringiensis YBT-1518 (Prokaryotes > Bacteria > Bacilli > Bacillus)
Derived from the reference map by orthology, which does not show that the pathway is active here.
Class: Metabolism > Lipid metabolism

[Fatty acid biosynthesis, elongation (module M00083, complete in this genome)]
Step 1: Acetyl-[acyl-carrier protein] + Malonyl-[acyl-carrier protein] => Acetoacetyl-[acp]. Acetyl-[acyl-carrier protein] + Malonyl-[acyl-carrier protein] <=> Acetoacetyl-[acp] + CO2 + Acyl-carrier protein (R04355, EC 2.3.1.179). Catalysed by 3-oxoacyl-[acyl-carrier-protein] synthase II: YBT1518_06930.
Step 2: Acetoacetyl-[acp] <=> (3R)-3-Hydroxybutanoyl-[acyl-carrier protein]. (3R)-3-Hydroxybutanoyl-[acyl-carrier protein] + NADP+ <=> Acetoacetyl-[acp] + NADPH + H+ (R04533, EC 1.1.1.100). Catalysed by 3-oxoacyl-[acyl-carrier protein] reductase: fabG (YBT1518_21105), YBT1518_00810, YBT1518_18335, fabG (YBT1518_20780), fabG (YBT1518_19500), YBT1518_18035, fabG (YBT1518_25555), YBT1518_17355.
Step 3: (3R)-3-Hydroxybutanoyl-[acyl-carrier protein] <=> But-2-enoyl-[acyl-carrier protein]. (3R)-3-Hydroxybutanoyl-[acyl-carrier protein] <=> But-2-enoyl-[acyl-carrier protein] + H2O (R04428, EC 4.2.1.59). Catalysed by 3-hydroxyacyl-[acyl-carrier-protein] dehydratase: YBT1518_15985, fabZ (YBT1518_29720).
Step 4: But-2-enoyl-[acyl-carrier protein] <=> Butyryl-[acp]. Butyryl-[acp] + NAD+ <=> But-2-enoyl-[acyl-carrier protein] + NADH + H+ (R04429, EC 1.3.1.9). Catalysed by enoyl-[acyl-carrier protein] reductase I: YBT1518_07140. Alternatively: Butyryl-[acp] + NADP+ <=> But-2-enoyl-[acyl-carrier protein] + NADPH + H+ (R04430, EC 1.3.1.10). Catalysed by enoyl-[acyl-carrier protein] reductase I: YBT1518_07140.
Step 5: Butyryl-[acp] + Malonyl-[acyl-carrier protein] => 3-Oxohexanoyl-[acp]. Butyryl-[acp] + Malonyl-[acyl-carrier protein] <=> 3-Oxohexanoyl-[acp] + CO2 + Acyl-carrier protein (R04952, EC 2.3.1.179). Catalysed by 3-oxoacyl-[acyl-carrier-protein] synthase II: YBT1518_06930.
Step 6: 3-Oxohexanoyl-[acp] <=> (3R)-3-Hydroxyhexanoyl-[acyl-carrier protein]. (3R)-3-Hydroxyhexanoyl-[acyl-carrier protein] + NADP+ <=> 3-Oxohexanoyl-[acp] + NADPH + H+ (R04953, EC 1.1.1.100). Catalysed by 3-oxoacyl-[acyl-carrier protein] reductase: fabG, YBT1518_00810, YBT1518_18335, YBT1518_18035, YBT1518_17355.
Step 7: (3R)-3-Hydroxyhexanoyl-[acyl-carrier protein] <=> trans-Hex-2-enoyl-[acp]. (3R)-3-Hydroxyhexanoyl-[acyl-carrier protein] <=> trans-Hex-2-enoyl-[acp] + H2O (R04954, EC 4.2.1.59). Catalysed by 3-hydroxyacyl-[acyl-carrier-protein] dehydratase: YBT1518_15985, fabZ.
Step 8: trans-Hex-2-enoyl-[acp] <=> Hexanoyl-[acp]. Hexanoyl-[acp] + NAD+ <=> trans-Hex-2-enoyl-[acp] + NADH + H+ (R04955, EC 1.3.1.9). Catalysed by enoyl-[acyl-carrier protein] reductase I: YBT1518_07140. Alternatively: Hexanoyl-[acp] + NADP+ <=> trans-Hex-2-enoyl-[acp] + NADPH + H+ (R04956, EC 1.3.1.10). Catalysed by enoyl-[acyl-carrier protein] reductase I: YBT1518_07140.
Step 9: Hexanoyl-[acp] + Malonyl-[acyl-carrier protein] => 3-Oxooctanoyl-[acp]. Hexanoyl-[acp] + Malonyl-[acyl-carrier protein] <=> 3-Oxooctanoyl-[acp] + CO2 + Acyl-carrier protein (R04957, EC 2.3.1.179). Catalysed by 3-oxoacyl-[acyl-carrier-protein] synthase II: YBT1518_06930.
Step 10: 3-Oxooctanoyl-[acp] <=> (3R)-3-Hydroxyoctanoyl-[acyl-carrier protein]. (3R)-3-Hydroxyoctanoyl-[acyl-carrier protein] + NADP+ <=> 3-Oxooctanoyl-[acp] + NADPH + H+ (R04536, EC 1.1.1.100). Catalysed by 3-oxoacyl-[acyl-carrier protein] reductase: fabG, YBT1518_00810, YBT1518_18335, YBT1518_18035, YBT1518_17355.
Step 11: (3R)-3-Hydroxyoctanoyl-[acyl-carrier protein] <=> trans-Oct-2-enoyl-[acp]. (3R)-3-Hydroxyoctanoyl-[acyl-carrier protein] <=> trans-Oct-2-enoyl-[acp] + H2O (R04537, EC 4.2.1.59). Catalysed by 3-hydroxyacyl-[acyl-carrier-protein] dehydratase: YBT1518_15985, fabZ.
Step 12: trans-Oct-2-enoyl-[acp] <=> Octanoyl-[acp]. Octanoyl-[acp] + NAD+ <=> trans-Oct-2-enoyl-[acp] + NADH + H+ (R04958, EC 1.3.1.9). Catalysed by enoyl-[acyl-carrier protein] reductase I: YBT1518_07140. Alternatively: Octanoyl-[acp] + NADP+ <=> trans-Oct-2-enoyl-[acp] + NADPH + H+ (R04959, EC 1.3.1.10). Catalysed by enoyl-[acyl-carrier protein] reductase I: YBT1518_07140.
Step 13: Octanoyl-[acp] + Malonyl-[acyl-carrier protein] => 3-Oxodecanoyl-[acp]. Octanoyl-[acp] + Malonyl-[acyl-carrier protein] <=> 3-Oxodecanoyl-[acp] + CO2 + Acyl-carrier protein (R04960, EC 2.3.1.179). Catalysed by 3-oxoacyl-[acyl-carrier-protein] synthase II: YBT1518_06930.
Step 14: 3-Oxodecanoyl-[acp] <=> (3R)-3-Hydroxydecanoyl-[acyl-carrier protein]. (3R)-3-Hydroxydecanoyl-[acyl-carrier protein] + NADP+ <=> 3-Oxodecanoyl-[acp] + NADPH (R04534, EC 1.1.1.100). Catalysed by 3-oxoacyl-[acyl-carrier protein] reductase: fabG, YBT1518_00810, YBT1518_18335, YBT1518_18035, YBT1518_17355.
Step 15: (3R)-3-Hydroxydecanoyl-[acyl-carrier protein] <=> trans-Dec-2-enoyl-[acp]. (3R)-3-Hydroxydecanoyl-[acyl-carrier protein] <=> trans-Dec-2-enoyl-[acp] + H2O (R04535, EC 4.2.1.59). Catalysed by 3-hydroxyacyl-[acyl-carrier-protein] dehydratase: YBT1518_15985, fabZ.
Step 16: trans-Dec-2-enoyl-[acp] <=> Decanoyl-[acp]. Decanoyl-[acp] + NAD+ <=> trans-Dec-2-enoyl-[acp] + NADH + H+ (R04961, EC 1.3.1.9). Catalysed by enoyl-[acyl-carrier protein] reductase I: YBT1518_07140. Alternatively: Decanoyl-[acp] + NADP+ <=> trans-Dec-2-enoyl-[acp] + NADPH + H+ (R04962, EC 1.3.1.10). Catalysed by enoyl-[acyl-carrier protein] reductase I: YBT1518_07140.
Step 17: Decanoyl-[acp] + Malonyl-[acyl-carrier protein] => 3-Oxododecanoyl-[acp]. Decanoyl-[acp] + Malonyl-[acyl-carrier protein] <=> 3-Oxododecanoyl-[acp] + CO2 + Acyl-carrier protein (R04963, EC 2.3.1.179). Catalysed by 3-oxoacyl-[acyl-carrier-protein] synthase II: YBT1518_06930.
Step 18: 3-Oxododecanoyl-[acp] <=> (3R)-3-Hydroxydodecanoyl-[acyl-carrier protein]. (3R)-3-Hydroxydodecanoyl-[acyl-carrier protein] + NADP+ <=> 3-Oxododecanoyl-[acp] + NADPH + H+ (R04964, EC 1.1.1.100). Catalysed by 3-oxoacyl-[acyl-carrier protein] reductase: fabG, YBT1518_00810, YBT1518_18335, YBT1518_18035, YBT1518_17355.
Step 19: (3R)-3-Hydroxydodecanoyl-[acyl-carrier protein] <=> trans-Dodec-2-enoyl-[acp]. (3R)-3-Hydroxydodecanoyl-[acyl-carrier protein] <=> trans-Dodec-2-enoyl-[acp] + H2O (R04965, EC 4.2.1.59). Catalysed by 3-hydroxyacyl-[acyl-carrier-protein] dehydratase: YBT1518_15985, fabZ.
Step 20: trans-Dodec-2-enoyl-[acp] <=> Dodecanoyl-[acyl-carrier protein]. Dodecanoyl-[acyl-carrier protein] + NAD+ <=> trans-Dodec-2-enoyl-[acp] + NADH + H+ (R04724, EC 1.3.1.9). Catalysed by enoyl-[acyl-carrier protein] reductase I: YBT1518_07140. Alternatively: Dodecanoyl-[acyl-carrier protein] + NADP+ <=> trans-Dodec-2-enoyl-[acp] + NADPH + H+ (R04725, EC 1.3.1.10). Catalysed by enoyl-[acyl-carrier protein] reductase I: YBT1518_07140.
Step 21: Dodecanoyl-[acyl-carrier protein] + Malonyl-[acyl-carrier protein] => 3-Oxotetradecanoyl-[acp]. Dodecanoyl-[acyl-carrier protein] + Malonyl-[acyl-carrier protein] <=> 3-Oxotetradecanoyl-[acp] + CO2 + Acyl-carrier protein (R04726, EC 2.3.1.179). Catalysed by 3-oxoacyl-[acyl-carrier-protein] synthase II: YBT1518_06930.
Step 22: 3-Oxotetradecanoyl-[acp] <=> (3R)-3-Hydroxytetradecanoyl-[acyl-carrier protein]. (3R)-3-Hydroxytetradecanoyl-[acyl-carrier protein] + NADP+ <=> 3-Oxotetradecanoyl-[acp] + NADPH + H+ (R04566, EC 1.1.1.100). Catalysed by 3-oxoacyl-[acyl-carrier protein] reductase: fabG, YBT1518_00810, YBT1518_18335, YBT1518_18035, YBT1518_17355.
Step 23: (3R)-3-Hydroxytetradecanoyl-[acyl-carrier protein] <=> trans-Tetradec-2-enoyl-[acp]. (3R)-3-Hydroxytetradecanoyl-[acyl-carrier protein] <=> trans-Tetradec-2-enoyl-[acp] + H2O (R04568, EC 4.2.1.59). Catalysed by 3-hydroxyacyl-[acyl-carrier-protein] dehydratase: YBT1518_15985, fabZ.
Step 24: trans-Tetradec-2-enoyl-[acp] <=> Tetradecanoyl-[acp]. Tetradecanoyl-[acp] + NAD+ <=> trans-Tetradec-2-enoyl-[acp] + NADH + H+ (R04966, EC 1.3.1.9). Catalysed by enoyl-[acyl-carrier protein] reductase I: YBT1518_07140. Alternatively: Tetradecanoyl-[acp] + NADP+ <=> trans-Tetradec-2-enoyl-[acp] + NADPH + H+ (R04967, EC 1.3.1.10). Catalysed by enoyl-[acyl-carrier protein] reductase I: YBT1518_07140.
Step 25: Tetradecanoyl-[acp] + Malonyl-[acyl-carrier protein] => 3-Oxohexadecanoyl-[acp]. Tetradecanoyl-[acp] + Malonyl-[acyl-carrier protein] <=> 3-Oxohexadecanoyl-[acp] + CO2 + Acyl-carrier protein (R04968, EC 2.3.1.179). Catalysed by 3-oxoacyl-[acyl-carrier-protein] synthase II: YBT1518_06930.
Step 26: 3-Oxohexadecanoyl-[acp] <=> (3R)-3-Hydroxypalmitoyl-[acyl-carrier protein]. (3R)-3-Hydroxypalmitoyl-[acyl-carrier protein] + NADP+ <=> 3-Oxohexadecanoyl-[acp] + NADPH + H+ (R04543, EC 1.1.1.100). Catalysed by 3-oxoacyl-[acyl-carrier protein] reductase: fabG, YBT1518_00810, YBT1518_18335, YBT1518_18035, YBT1518_17355.
Step 27: (3R)-3-Hydroxypalmitoyl-[acyl-carrier protein] <=> trans-Hexadec-2-enoyl-[acp]. (3R)-3-Hydroxypalmitoyl-[acyl-carrier protein] <=> trans-Hexadec-2-enoyl-[acp] + H2O (R04544, EC 4.2.1.59). Catalysed by 3-hydroxyacyl-[acyl-carrier-protein] dehydratase: YBT1518_15985, fabZ.
Step 28: trans-Hexadec-2-enoyl-[acp] <=> Hexadecanoyl-[acp]. Hexadecanoyl-[acp] + NAD+ <=> trans-Hexadec-2-enoyl-[acp] + NADH + H+ (R04969, EC 1.3.1.9). Catalysed by enoyl-[acyl-carrier protein] reductase I: YBT1518_07140. Alternatively: Hexadecanoyl-[acp] + NADP+ <=> trans-Hexadec-2-enoyl-[acp] + NADPH + H+ (R04970, EC 1.3.1.10). Catalysed by enoyl-[acyl-carrier protein] reductase I: YBT1518_07140.

[Fatty acid biosynthesis, initiation (module M00082, complete in this genome)]
Step 1: Acetyl-CoA <=> Malonyl-CoA. ATP + Acetyl-CoA + HCO3- <=> ADP + Orthophosphate + Malonyl-CoA (R00742, EC 6.4.1.2). Catalysed by acetyl-CoA carboxylase, biotin carboxylase subunit: YBT1518_14010, YBT1518_23115; acetyl-CoA carboxylase carboxyl transferase subunit alpha: YBT1518_25425; acetyl-CoA carboxylase carboxyl transferase subunit beta: YBT1518_25430; acetyl-CoA carboxylase biotin carboxyl carrier protein: YBT1518_14015, YBT1518_23120.
Step 2: Malonyl-CoA => Malonyl-[acyl-carrier protein]. Malonyl-CoA + Acyl-carrier protein <=> CoA + Malonyl-[acyl-carrier protein] (R01626, EC 2.3.1.39). Catalysed by [acyl-carrier-protein] S-malonyltransferase: YBT1518_21110.
Step 3: From the substrate of step 1: Acetyl-CoA => Acetyl-[acyl-carrier protein]. Reaction R01624. No gene is listed for this step.
Step 4: Acetyl-[acyl-carrier protein] + Malonyl-[acyl-carrier protein] => Acetoacetyl-[acp]. Reaction R04355 (YBT1518_06930), as in step 1 of module M00083.
- Alternative to steps 3-4: Acetyl-CoA + Malonyl-[acyl-carrier protein] => Acetoacetyl-[acp]. Acetyl-CoA + Malonyl-[acyl-carrier protein] <=> Acetoacetyl-[acp] + CoA + CO2 (R10707, EC 2.3.1.180). Catalysed by 3-oxoacyl-[acyl-carrier-protein] synthase III: YBT1518_06925, YBT1518_10180.

[Further reactions]
- Hexadecanoic acid => Palmitoyl-CoA. ATP + Hexadecanoic acid + CoA <=> AMP + Palmitoyl-CoA + Diphosphate (R01280, EC 6.2.1.3). Catalysed by long-chain-fatty-acid---CoA ligase: YBT1518_06580, YBT1518_25040.
- Acyl-[acyl-carrier protein] + Malonyl-[acyl-carrier protein] => 3-Oxoacyl-[acyl-carrier protein]. Acyl-[acyl-carrier protein] + Malonyl-[acyl-carrier protein] <=> 3-Oxoacyl-[acyl-carrier protein] + CO2 + Acyl-carrier protein (R02768, EC 2.3.1.179). Catalysed by 3-oxoacyl-[acyl-carrier-protein] synthase II: YBT1518_06930.
- 3-Oxoacyl-[acyl-carrier protein] <=> (3R)-3-Hydroxyacyl-[acyl-carrier protein]. (3R)-3-Hydroxyacyl-[acyl-carrier protein] + NADP+ <=> 3-Oxoacyl-[acyl-carrier protein] + NADPH + H+ (R02767, EC 1.1.1.100). Catalysed by 3-oxoacyl-[acyl-carrier protein] reductase: fabG, YBT1518_00810, YBT1518_18335, YBT1518_18035, YBT1518_17355.
- (3R)-3-Hydroxyacyl-[acyl-carrier protein] <=> trans-2,3-Dehydroacyl-[acyl-carrier protein]. (3R)-3-Hydroxyacyl-[acyl-carrier protein] <=> trans-2,3-Dehydroacyl-[acyl-carrier protein] + H2O (R10208, EC 4.2.1.59). Catalysed by 3-hydroxyacyl-[acyl-carrier-protein] dehydratase: YBT1518_15985, fabZ.
- trans-2,3-Dehydroacyl-[acyl-carrier protein] <=> Acyl-[acyl-carrier protein]. Acyl-[acyl-carrier protein] + NAD+ <=> trans-2,3-Dehydroacyl-[acyl-carrier protein] + NADH + H+ (R01403, EC 1.3.1.9). Catalysed by enoyl-[acyl-carrier protein] reductase I: YBT1518_07140.
- trans-2,3-Dehydroacyl-[acyl-carrier protein] <=> Acyl-[acyl-carrier protein]. Acyl-[acyl-carrier protein] + NADP+ <=> trans-2,3-Dehydroacyl-[acyl-carrier protein] + NADPH + H+ (R01404, EC 1.3.1.10). Catalysed by enoyl-[acyl-carrier protein] reductase I: YBT1518_07140.
- Hexadecanoyl-[acp] + Malonyl-[acyl-carrier protein] => 3-Oxostearoyl-[acp]. Hexadecanoyl-[acp] + Malonyl-[acyl-carrier protein] <=> 3-Oxostearoyl-[acp] + Acyl-carrier protein + CO2 (R07762, EC 2.3.1.179). Catalysed by 3-oxoacyl-[acyl-carrier-protein] synthase II: YBT1518_06930.
- 3-Oxostearoyl-[acp] <=> (3R)-3-Hydroxyoctadecanoyl-[acyl-carrier protein]. 3-Oxostearoyl-[acp] + NADPH + H+ <=> (3R)-3-Hydroxyoctadecanoyl-[acyl-carrier protein] + NADP+ (R07763, EC 1.1.1.100). Catalysed by 3-oxoacyl-[acyl-carrier protein] reductase: fabG, YBT1518_00810, YBT1518_18335, YBT1518_18035, YBT1518_17355.
- (3R)-3-Hydroxyoctadecanoyl-[acyl-carrier protein] <=> (2E)-Octadecenoyl-[acp]. (3R)-3-Hydroxyoctadecanoyl-[acyl-carrier protein] <=> (2E)-Octadecenoyl-[acp] + H2O (R07764, EC 2.3.1.-, 4.2.1.-). Catalysed by 3-hydroxyacyl-[acyl-carrier-protein] dehydratase: YBT1518_15985, fabZ.
- (2E)-Octadecenoyl-[acp] <=> Octadecanoyl-[acyl-carrier protein]. (2E)-Octadecenoyl-[acp] + NADH + H+ <=> Octadecanoyl-[acyl-carrier protein] + NAD+ (R07765, EC 1.3.1.9). Catalysed by enoyl-[acyl-carrier protein] reductase I: YBT1518_07140.
- Octadecanoyl-[acyl-carrier protein] => Oleoyl-[acyl-carrier protein]. Octadecanoyl-[acyl-carrier protein] + 2 Reduced ferredoxin + Oxygen + 2 H+ <=> Oleoyl-[acyl-carrier protein] + 2 Oxidized ferredoxin + 2 H2O (R03370, EC 1.14.19.2). Catalysed by acyl-[acyl-carrier protein] desaturase: YBT1518_13875.
- Hexadecanoyl-[acp] => Hexadecenoyl-[acyl-carrier protein]. Hexadecanoyl-[acp] + 2 Reduced ferredoxin + Oxygen + 2 H+ <=> Hexadecenoyl-[acyl-carrier protein] + 2 Oxidized ferredoxin + 2 H2O (R08161, EC 1.14.19.2). Catalysed by acyl-[acyl-carrier protein] desaturase: YBT1518_13875.
- Long-chain fatty acid => Long-chain acyl-CoA. ATP + Long-chain fatty acid + CoA <=> AMP + Diphosphate + Long-chain acyl-CoA (R00390, EC 6.2.1.3). Catalysed by long-chain-fatty-acid---CoA ligase: YBT1518_06580, YBT1518_25040.

[Other genes on the map]
- acpP (YBT1518_21100): acyl carrier protein [K02078]

[Modules complete in this genome]
- beta-Oxidation, acyl-CoA synthesis (M00086)
- Fatty acid biosynthesis, initiation (M00082)
- Fatty acid biosynthesis, elongation (M00083)
